Fructose and mannose metabolism in Staphylococcus aureus M0144
Subsystem of AGORA2 Staphylococcus aureus M0144, a genome-scale metabolic model of Staphylococcus aureus M0144, version 2.01. It holds 6 reactions and 6 genes.

1. D-Fructose 1-Phosphate D-Glyceraldehyde-3-Phosphate-Lyase, EC 4.1.2.13
   D-Fructose 1-phosphate <=> Dihydroxyacetone phosphate + D-Glyceraldehyde  (cytosol)
   Genes: UG5_RS05050
   Rhea 30854; KEGG R02568; MetaNetX MNXR99460

2. Hexokinase (D-Mannose:ATP), EC 2.7.1.1, 2.7.1.7
   ATP + D-Mannose => ADP + H+ + D-Mannose 6-phosphate  (cytosol)
   Rhea 11031; KEGG R01326; MetaNetX MNXR95795

3. Mannose-6-Phosphate Isomerase, EC 5.3.1.8
   D-Mannose 6-phosphate <=> D-Fructose 6-phosphate  (cytosol)
   Genes: UG5_RS07575 or UG5_RS05140
   KEGG R01819; MetaNetX MNXR101382

4. mannitol-1-phosphate 5-dehydrogenase, EC 1.1.1.17
   D-Mannitol 1-phosphate + NAD+ <=> D-Fructose 6-phosphate + H+ + NADH  (cytosol)
   Genes: UG5_RS05195
   MetaNetX MNXR83262

5. Phosphomannomutase, EC 5.4.2.8
   D-Mannose 1-phosphate <=> D-Mannose 6-phosphate  (cytosol)
   Genes: UG5_RS06840
   Rhea 11143; KEGG R01818; MetaNetX MNXR101729

6. Hexokinase (D-Fructose:ATP), EC 2.7.1.1, 2.7.1.4
   ATP + D-Fructose => ADP + D-Fructose 6-phosphate + H+  (cytosol)
   Genes: UG5_RS04610
   KEGG R00867; MetaNetX MNXR100614